# Cardiolipin Biosynthesis CL(i-12:0/a-21:0/24:0/i-24:0) (SMP0548589)

Organism: Bos taurus
Category: Metabolite Pathway / Metabolic
Propagated by homology from SMP0369749

## Description
Cardiolipin (CL) is an important component of the inner mitochondrial membrane where it constitutes about 20% of the total lipid composition. It is essential for the optimal function of numerous enzymes that are involved in mitochondrial energy metabolism (Wikipedia). Cardiolipin biosynthesis occurs mainly in the mitochondria, but there also exists an alternative synthesis route for CDP-diacylglycerol that takes place in the endoplasmic reticulum. This second route may supplement this pathway. All membrane-localized enzymes are coloured dark green in the image. First, dihydroxyacetone phosphate (or glycerone phosphate) from glycolysis is used by the cytosolic enzyme glycerol-3-phosphate dehydrogenase [NAD(+)] to synthesize sn-glycerol 3-phosphate. Second, the mitochondrial outer membrane enzyme glycerol-3-phosphate acyltransferase esterifies an acyl-group to the sn-1 position of sn-glycerol 3-phosphate to form 1-acyl-sn-glycerol 3-phosphate (lysophosphatidic acid or LPA). Third, the enzyme 1-acyl-sn-glycerol-3-phosphate acyltransferase converts LPA into phosphatidic acid (PA or 1,2-diacyl-sn-glycerol 3-phosphate) by esterifying an acyl-group to the sn-2 position of the glycerol backbone. PA is then transferred to the inner mitochondrial membrane to continue cardiolipin synthesis. Fourth, magnesium-dependent phosphatidate cytidylyltransferase catalyzes the conversion of PA into CDP-diacylglycerol. Fifth, CDP-diacylglycerol--glycerol-3-phosphate 3-phosphatidyltransferase synthesizes phosphatidylglycerophosphate (PGP). Sixth, phosphatidylglycerophosphatase and protein-tyrosine phosphatase dephosphorylates PGP to form phosphatidylglycerol (PG). Last, cardiolipin synthase catalyzes the synthesis of cardiolipin by transferring a phosphatidyl group from a second CDP-diacylglycerol to PG. It requires a divalent metal cation cofactor.

## Reactions among these elements
1. Dihydroxyacetone phosphate + NADH => Glycerol 3-phosphate + NAD; catalysed by Glycerol-3-phosphate dehydrogenase [NAD(+)], cytoplasmic (GPD1)
2. Isododecanoyl-CoA + Glycerol 3-phosphate => Coenzyme A + LysoPA(i-12:0/0:0); catalysed by Glycerol-3-phosphate acyltransferase
3. LysoPA(i-12:0/0:0) + Anteisoheneicosanoyl-CoA => PA(i-12:0/a-21:0) + Coenzyme A; catalysed by 1-Acyl-sn-glycerol-3-phosphate acyltransferase epsilon
4. Cytidine triphosphate + PA(i-12:0/a-21:0) => Pyrophosphate + CDP-DG(i-12:0/a-21:0); catalysed by Phosphatidate cytidylyltransferase 2
5. CDP-DG(i-12:0/a-21:0) + Glycerol 3-phosphate => PGP(i-12:0/a-21:0) + Cytidine monophosphate; catalysed by CDP-diacylglycerol--glycerol-3-phosphate 3-phosphatidyltransferase, mitochondrial

## Proteins
Glycerol-3-phosphate dehydrogenase [NAD(+)], cytoplasmic (GPD1, Q5EA88); Glycerol-3-phosphate dehydrogenase [NAD(+)], cytoplasmic (GPD1, Q2HJE6); Phosphatidate cytidylyltransferase 2 (CDS2, A0JNC1); CDP-diacylglycerol--glycerol-3-phosphate 3-phosphatidyltransferase, mitochondrial (PGS1, Q2KJ28); Glycerol-3-phosphate acyltransferase; 1-Acyl-sn-glycerol-3-phosphate acyltransferase epsilon; Phosphatidylglycerophosphatase and protein-tyrosine phosphatase 1; Cardiolipin synthase

## Genes in the diagram
GPAM, AGPAT4, PTPMT1, CRLS1

## Metabolites
Anteisoheneicosanoyl-CoA; CDP-DG(i-12:0/a-21:0); Coenzyme A; Cytidine monophosphate; Cytidine triphosphate; Dihydroxyacetone phosphate; Glycerol 3-phosphate; Hydrogen Ion; Isododecanoyl-CoA; LysoPA(i-12:0/0:0); NAD; NADH; PA(i-12:0/a-21:0); PG(16:0/16:0); PGP(i-12:0/a-21:0); Phosphate; Pyrophosphate; Water

## References
PMID 16305752, PMID 16276094, PMID 19393038